One subsystem of Path2Models BMID000000140294, a genome-scale metabolic model of Rhodomicrobium vannielii (strain ATCC 17100 / ATH 3.1.1 / DSM 162 / LMG 4299): 25 reactions and 40 genes.
The model assigns no subsystems; reactions are grouped by the KEGG pathway of their KEGG reaction, so a group may be only a fragment of its pathway. Arrows are two-way because the pipeline did not curate directions.

reaction | equation | compartment | EC | gene rule | PMID
D-fructose-1,6-bisphosphate D-glyceraldehyde-3-phosphate-lyase (glycerone-phosphate-forming) | D-fructofuranose 1,6-bisphosphate(4-) <-> D-glyceraldehyde 3-phosphate + glycerone phosphate | intracellular | 4.1.2.13 | Rvan_2137 or MetaCyc_GHZT_2167_MONOMER | -
D-glyceraldehyde-3-phosphate:NAD+ oxidoreductase (phosphorylating) | H(+) + NADH(2-) + 3-phosphonato-D-glyceroyl phosphate(4-) <-> D-glyceraldehyde 3-phosphate + NAD(+) + phosphate | intracellular | 1.2.1.12, 1.2.1.13, 1.2.1.59 | Rvan_0620 or MetaCyc_GHZT_626_MONOMER | -
D-glyceraldehyde-3-phosphate aldose-ketose-isomerase | glycerone phosphate <-> D-glyceraldehyde 3-phosphate | intracellular | 5.3.1.1 | Rvan_0365 or MetaCyc_GHZT_368_MONOMER | -
Sedoheptulose-7-phosphate:D-glyceraldehyde-3-phosphate glycolaldehyde transferase | sedoheptulose 7-phosphate(2-) + D-glyceraldehyde 3-phosphate <-> D-xylulose 5-phosphate(2-) + D-ribose 5-phosphate | intracellular | 2.2.1.1 | Rvan_0011 or MetaCyc_GHZT_11_MONOMER or MetaCyc_GHZT_1350_MONOMER | -
D-ribose-5-phosphate aldose-ketose-isomerase | D-ribulose 5-phosphate(2-) <-> D-ribose 5-phosphate | intracellular | 5.3.1.20, 5.3.1.6 | Rvan_2330 or MetaCyc_GHZT_2367_MONOMER | -
D-Ribulose-5-phosphate 3-epimerase | D-xylulose 5-phosphate(2-) <-> D-ribulose 5-phosphate(2-) | intracellular | 5.1.3.1 | Rvan_0007 or MetaCyc_GHZT_7_MONOMER | -
ATP:D-ribulose-5-phosphate 1-phosphotransferase | H(+) + D-ribulose 1,5-bisphosphate(4-) + ADP <-> D-ribulose 5-phosphate(2-) + ATP | intracellular | 2.7.1.19 | Rvan_0012 or MetaCyc_GHZT_12_MONOMER | -
D-Fructose 6-phosphate:D-glyceraldehyde-3-phosphate glycolaldehyde transferase | D-xylulose 5-phosphate(2-) + D-erythrose 4-phosphate(2-) <-> D-glyceraldehyde 3-phosphate + beta-D-fructofuranose 6-phosphate(2-) | intracellular | 2.2.1.1 | Rvan_0011 or MetaCyc_GHZT_11_MONOMER or MetaCyc_GHZT_1350_MONOMER | -
D-glyceraldehyde-3-phosphate:NADP+ oxidoreductase (phosphorylating) | H(+) + 3-phosphonato-D-glyceroyl phosphate(4-) + NADPH <-> NADP(+) + D-glyceraldehyde 3-phosphate + phosphate | intracellular | 1.2.1.13, 1.2.1.59 | Rvan_0620 or MetaCyc_GHZT_626_MONOMER | -
D-Xylulose 5-phosphate D-glyceraldehyde-3-phosphate-lyase (adding phosphate; acetyl-phosphate-forming) | H2O + acetyl phosphate(2-) + D-glyceraldehyde 3-phosphate <-> D-xylulose 5-phosphate(2-) + phosphate | intracellular | 4.1.2.22, 4.1.2.9 | MetaCyc_GHZT_2743_MONOMER | -
(S)-Malate:NADP+ oxidoreductase(oxaloacetate-decarboxylating) | CO(2) + pyruvate + NADPH <-> NADP(+) + (S)-malate | intracellular | 1.1.1.38, 1.1.1.39, 1.1.1.40, 4.1.1.3 | Rvan_0258 or Rvan_1566 or MetaCyc_GHZT_652_MONOMER or MetaCyc_GHZT_2313_MONOMER | -
(S)-malate:NAD+ oxidoreductase | H(+) + NADH(2-) + oxaloacetate <-> NAD(+) + (S)-malate | intracellular | 1.1.1.299, 1.1.1.37, 1.1.1.38 | Rvan_0646 | -
(S)-malate:NAD+ oxidoreductase (decarboxylating) | NAD(+) + (S)-malate <-> NADH(2-) + CO(2) + pyruvate | intracellular | 1.1.1.38, 1.1.1.39, 1.1.1.40, 4.1.1.3 | Rvan_0258 or Rvan_1566 or MetaCyc_GHZT_652_MONOMER or MetaCyc_GHZT_2313_MONOMER | -
ATP:oxaloacetate carboxy-lyase (transphosphorylating;phosphoenolpyruvate-forming) | CO(2) + ADP + phosphoenolpyruvate <-> ATP + oxaloacetate | intracellular | 4.1.1.49 | Rvan_0659 or Rvan_0118 or MetaCyc_GHZT_665_MONOMER | -
L-Aspartate:2-oxoglutarate aminotransferase | oxaloacetate + L-glutamate <-> 2-oxoglutarate + L-aspartate(1-) | intracellular | 2.6.1.1 | Rvan_1278 or MetaCyc_GHZT_3471_MONOMER | -
L-Alanine:2-oxoglutarate aminotransferase | pyruvate + L-glutamate <-> 2-oxoglutarate + L-alanine zwitterion | intracellular | 2.6.1.2 | Rvan_1278 | -
phosphate:oxaloacetate carboxy-lyase (adding phosphate;phosphoenolpyruvate-forming) | H(+) + oxaloacetate + phosphate <-> CO(2) + H2O + phosphoenolpyruvate | intracellular | 4.1.1.31 | Rvan_0118 or Rvan_0659 | -
3-phospho-D-glycerate carboxy-lyase (dimerizing; D-ribulose-1,5-bisphosphate-forming) | 2 H(+) + 2 3-phospho-D-glycerate <-> D-ribulose 1,5-bisphosphate(4-) + CO(2) + H2O | intracellular | 4.1.1.39 | Rvan_0009 or Rvan_0010 or Rvan_0192 or Rvan_1970 or MetaCyc_GHZT_9_MONOMER or MetaCyc_GHZT_10_MONOMER | -
ATP:pyruvate,phosphate phosphotransferase | pyruvate + ATP + phosphate <-> H(+) + diphosphate(3-) + AMP + phosphoenolpyruvate | intracellular | 2.7.9.1 | Rvan_0375 or MetaCyc_GHZT_378_MONOMER | -
(S)-malate:NADP+ oxidoreductase | H(+) + oxaloacetate + NADPH <-> NADP(+) + (S)-malate | intracellular | 1.1.1.299, 1.1.1.82 | Rvan_0646 or MetaCyc_GHZT_652_MONOMER or MetaCyc_GHZT_2313_MONOMER | -
D-Fructose-1,6-bisphosphate 1-phosphohydrolase | H2O + D-fructofuranose 1,6-bisphosphate(4-) <-> beta-D-fructofuranose 6-phosphate(2-) + phosphate | intracellular | 3.1.3.11 | Rvan_0013 or Rvan_3671 or MetaCyc_GHZT_13_MONOMER or MetaCyc_GHZT_3720_MONOMER | -
D-fructose-6-phosphate D-erythrose-4-phosphate-lyase (adding phosphate; acetyl-phosphate-forming) | H2O + D-erythrose 4-phosphate(2-) + acetyl phosphate(2-) <-> beta-D-fructofuranose 6-phosphate(2-) + phosphate | intracellular | 4.1.2.22, 4.1.2.9 | MetaCyc_GHZT_2743_MONOMER | -
Sedoheptulose 1,7-bisphosphate D-glyceraldehyde-3-phosphate-lyase | D-erythrose 4-phosphate(2-) + glycerone phosphate <-> sedoheptulose 1,7-bisphosphate(4-) | intracellular | 4.1.2.-, 4.1.2.13 | Rvan_2137 or MetaCyc_GHZT_2167_MONOMER | -
Sedoheptulose 1,7-bisphosphate 1-phosphohydrolase | sedoheptulose 7-phosphate(2-) + phosphate <-> sedoheptulose 1,7-bisphosphate(4-) + H2O | intracellular | 3.1.3.11, 3.1.3.37 | MetaCyc_GHZT_3720_MONOMER | -
ATP:3-phospho-D-glycerate 1-phosphotransferase | 3-phosphonato-D-glyceroyl phosphate(4-) + ADP <-> 3-phospho-D-glycerate + ATP | intracellular | 2.7.2.3 | Rvan_2138 or MetaCyc_GHZT_2168_MONOMER | -

Genes: Rvan_2137, MetaCyc_GHZT_2167_MONOMER, Rvan_0620, MetaCyc_GHZT_626_MONOMER, Rvan_0365, MetaCyc_GHZT_368_MONOMER, Rvan_0013, Rvan_3671, MetaCyc_GHZT_13_MONOMER, MetaCyc_GHZT_3720_MONOMER, Rvan_2138, MetaCyc_GHZT_2168_MONOMER, Rvan_0659, Rvan_0118, MetaCyc_GHZT_665_MONOMER, Rvan_0646, Rvan_0011, MetaCyc_GHZT_11_MONOMER, MetaCyc_GHZT_1350_MONOMER, Rvan_2330, MetaCyc_GHZT_2367_MONOMER, Rvan_0007, MetaCyc_GHZT_7_MONOMER, Rvan_1278, MetaCyc_GHZT_3471_MONOMER, Rvan_0375, MetaCyc_GHZT_378_MONOMER, Rvan_0258, Rvan_1566, MetaCyc_GHZT_652_MONOMER, MetaCyc_GHZT_2313_MONOMER, Rvan_0009, Rvan_0010, Rvan_0192, Rvan_1970, MetaCyc_GHZT_9_MONOMER, MetaCyc_GHZT_10_MONOMER, Rvan_0012, MetaCyc_GHZT_12_MONOMER, MetaCyc_GHZT_2743_MONOMER

Subsystem: Carbon fixation in photosynthetic organisms